Path2Models BMID000000141891: Penicillin and cephalosporin biosynthesis
Organism: Rhizobium leguminosarum bv. trifolii (strain WSM1325)
2 reactions and 4 genes.
The model assigns no subsystems; reactions are grouped by the KEGG pathway of their KEGG reaction, so a group may be only a fragment of its pathway. Arrows are two-way because the pipeline did not curate directions.

1. Penicillin hydrolase (MNXR60099_i), EC 3.5.2.6
   H2O + penicillin ⇌ penicilloic acid  (intracellular)
   Genes: Rleg_0978 or Rleg_2695 or Rleg_6642

2. Cephalosporin-C acetylhdrolase (MNXR6503_i), EC 3.1.1.41
   H(+) + deacetylcephalosporin C(1-) + acetate ⇌ cephalosporin C(1-) + H2O  (intracellular)
   Genes: Rleg_2440

Genes: Rleg_0978, Rleg_2695, Rleg_6642, Rleg_2440